Threonine and Lysine Metabolism in an organism or community that the file does not name
Subsystem of P3_A12 (Mvgnu/glyclact), a genome-scale metabolic model of an organism or community that the file does not name. It holds 16 reactions and 14 genes.
The model file names no subsystems; reactions are grouped by the subsystem or pathway that their identifiers have in BiGG, VMH, KEGG or MetaCyc, so a group may be only a fragment of its pathway.

1. Aspartate kinase, EC 2.7.2.4
   L-Aspartate + ATP ⇌ 4-Phospho-L-aspartate + ADP  (cytosol)
   Genes: GMKJHAEL_01521

2. Aspartate-semialdehyde dehydrogenase, EC 1.2.1.11
   L-Aspartate 4-semialdehyde + NADP+ + Phosphate ⇌ 4-Phospho-L-aspartate + H+ + NADPH  (cytosol)
   Genes: GMKJHAEL_00787

3. L-allo-threonine dehydrogenase, EC 1.1.1.381
   L-Allo-threonine + NADP+ ⇌ L-2-Amino-3-oxobutanoate + H+ + NADPH  (cytosol)
   Genes: GMKJHAEL_01749 or GMKJHAEL_01806

4. Homoserine dehydrogenase (NADPH), EC 1.1.1.3
   L-Homoserine + NADP+ ⇌ L-Aspartate 4-semialdehyde + H+ + NADPH  (cytosol)
   Genes: GMKJHAEL_00656

5. Dihydrodipicolinate synthase
   L-Aspartate 4-semialdehyde + Pyruvate → 2,3-Dihydrodipicolinate + 2 H2O + H+  (cytosol)
   Genes: GMKJHAEL_00784

6. Dihydrodipicolinate reductase (NADPH), EC 1.3.1.26
   2,3-Dihydrodipicolinate + H+ + NADPH → NADP+ + 2,3,4,5-Tetrahydrodipicolinate  (cytosol)
   Genes: GMKJHAEL_01827

7. Tetrahydrodipicolinate succinylase, EC 2.3.1.117
   H2O + Succinyl-CoA + 2,3,4,5-Tetrahydrodipicolinate → CoA + N-Succinyl-2-L-amino-6-oxoheptanedioate  (cytosol)
   Genes: GMKJHAEL_00203

8. Succinyldiaminopimelate transaminase, EC 2.6.1.17
   2-Oxoglutarate + N-Succinyl-LL-2,6-diaminoheptanedioate ⇌ L-Glutamate + N-Succinyl-2-L-amino-6-oxoheptanedioate  (cytosol)

9. Homoserine kinase, EC 2.7.1.39
   ATP + L-Homoserine → ADP + H+ + O-Phospho-L-homoserine  (cytosol)
   Genes: GMKJHAEL_00655

10. Threonine synthase, EC 4.2.3.1
   H2O + O-Phospho-L-homoserine → Phosphate + L-Threonine  (cytosol)
   Genes: GMKJHAEL_01194

11. Threonine aldolase, EC 4.1.2.48, 4.1.2.5
   L-Threonine → Acetaldehyde + Glycine  (cytosol)
   Genes: GMKJHAEL_01906

12. Succinyl-diaminopimelate desuccinylase, EC 3.5.1.18
   H2O + N-Succinyl-LL-2,6-diaminoheptanedioate → LL-2,6-Diaminoheptanedioate + Succinate  (cytosol)
   Genes: GMKJHAEL_01422

13. Diaminopimelate epimerase, EC 5.1.1.7
   LL-2,6-Diaminoheptanedioate ⇌ Meso-2,6-Diaminoheptanedioate  (cytosol)

14. Diaminopimelate decarboxylase, EC 4.1.1.20
   Meso-2,6-Diaminoheptanedioate + H+ → CO2 + L-Lysine  (cytosol)
   Genes: GMKJHAEL_01283

15. Lysine decarboxylase, EC 4.1.1.18
   H+ + L-Lysine → 1,5-Diaminopentane + CO2  (cytosol)
   Genes: GMKJHAEL_00032

16. L-allo-Threonine Aldolase
   L-Allo-threonine → Acetaldehyde + Glycine  (cytosol)